A KEGG organism pathway
Organism: Mycolicibacillus koreensis (Prokaryotes > Bacteria > Actinomycetota > Mycolicibacillus) (part 6 of 7)
Genes are placed on KEGG's reference pathway by orthology. The organism may not use every step.

Further reactions
- GDP <=> GTP. GTP + Pyruvate <=> GDP + Phosphoenolpyruvate (R00430, EC 2.7.1.40). Catalysed by pyruvate kinase: pyk.
- GTP <=> 3',5'-Cyclic GMP. GTP <=> 3',5'-Cyclic GMP + Diphosphate (R00434, EC 4.6.1.1). Catalysed by adenylate cyclase: MKOR_01150, cya (MKOR_09140), MKOR_34790, MKOR_40570.
- Guanosine <=> Guanine. Guanosine + H2O <=> Guanine + D-Ribose (R01677, EC 3.2.2.1). Catalysed by purine nucleosidase: MKOR_21510.
- Guanine <=> GMP. GMP + Diphosphate <=> Guanine + 5-Phospho-alpha-D-ribose 1-diphosphate (R01229, EC 2.4.2.8). Catalysed by hypoxanthine phosphoribosyltransferase: hpt (MKOR_34940).
- Xanthosine <=> Xanthine. Xanthosine + H2O <=> Xanthine + D-Ribose (R02143, EC 3.2.2.1). Catalysed by purine nucleosidase: MKOR_21510.
- Xanthine <=> Xanthosine 5'-phosphate. Xanthosine 5'-phosphate + Diphosphate <=> Xanthine + 5-Phospho-alpha-D-ribose 1-diphosphate (R02142, EC 2.4.2.8). Catalysed by hypoxanthine phosphoribosyltransferase: hpt.
- Xanthosine <=> Xanthine. Xanthosine + Orthophosphate <=> Xanthine + alpha-D-Ribose 1-phosphate (R02297, EC 2.4.2.1). Catalysed by purine-nucleoside phosphorylase: punA.
- 1,7-Dimethylxanthine <=> 5-Acetylamino-6-formylamino-3-methyluracil (R07940, EC 2.3.1.5). Catalysed by arylamine N-acetyltransferase: MKOR_28740.
- dGTP <=> dGMP. dGTP + H2O <=> dGMP + Diphosphate (R01855, EC 3.6.1.-). Catalysed by XTP/dITP diphosphohydrolase: rdgB (MKOR_08340); XTP/dITP diphosphohydrolase: rdgB (MKOR_08340), mazG.
- dGTP <=> Deoxyguanosine. dGTP + H2O <=> Deoxyguanosine + Triphosphate (R01856, EC 3.1.5.1). Catalysed by dGTPase: dgt (MKOR_04080).
- Deoxyguanosine <=> Guanine. Deoxyguanosine + Orthophosphate <=> Guanine + 2-Deoxy-D-ribose 1-phosphate (R01969, EC 2.4.2.1). Catalysed by purine-nucleoside phosphorylase: punA.
- Dihydrofolate <=> Folate. Dihydrofolate + NAD+ <=> Folate + NADH + H+ (R02235, EC 1.5.1.3). Catalysed by dihydrofolate reductase: folA.
- Folate <=> Tetrahydrofolate. Tetrahydrofolate + 2 NAD+ <=> Folate + 2 NADH + 2 H+ (R00937, EC 1.5.1.3). Catalysed by dihydrofolate reductase: folA.
- Tetrahydrofolate <=> 10-Formyltetrahydrofolate. 10-Formyltetrahydrofolate + H2O <=> Formate + Tetrahydrofolate (R00944, EC 3.5.1.10). Catalysed by formyltetrahydrofolate deformylase: purU (MKOR_03370).
- Folinic acid <=> 5,10-Methenyltetrahydrofolate. ATP + Folinic acid + H+ <=> ADP + Orthophosphate + 5,10-Methenyltetrahydrofolate (R02301, EC 6.3.3.2). Catalysed by 5-formyltetrahydrofolate cyclo-ligase: MKOR_39240.
- Tetrahydrofolate <=> 10-Formyltetrahydrofolate. L-Methionyl-tRNA + 10-Formyltetrahydrofolate <=> Tetrahydrofolate + N-Formylmethionyl-tRNA (R03940, EC 2.1.2.9). Catalysed by methionyl-tRNA formyltransferase: fmt (MKOR_10640).
- Tetrahydrofolate <=> 5,10-Methenyltetrahydrofolate. 5'-Phosphoribosylglycinamide + 5,10-Methenyltetrahydrofolate + H2O <=> 5'-Phosphoribosyl-N-formylglycinamide + Tetrahydrofolate (R04326, EC 2.1.2.2). Catalysed by phosphoribosylglycinamide formyltransferase 1: purN.
- Folate <=> Tetrahydrofolate. Tetrahydrofolate + 2 NADP+ <=> Folate + 2 NADPH + 2 H+ (R00940, EC 1.5.1.3). Catalysed by dihydrofolate reductase: folA.
- Dihydrofolate <=> Folate. Dihydrofolate + NADP+ <=> Folate + NADPH + H+ (R02236, EC 1.5.1.3). Catalysed by dihydrofolate reductase: folA.
- L-Methionine <=> Methanethiol. O-Acetyl-L-homoserine + Methanethiol <=> L-Methionine + Acetate (R00651, EC 2.5.1.49). Catalysed by O-acetylhomoserine (thiol)-lyase: metC (MKOR_21290).
- Thiosulfate <=> Sulfite. Thiosulfate + Cyanide ion <=> Sulfite + Thiocyanate (R01931, EC 2.8.1.1). Catalysed by thiosulfate/3-mercaptopyruvate sulfurtransferase: sseB, sseA, MKOR_37450.
- Adenylyl sulfate <=> P1,P4-Bis(5'-adenosyl)tetraphosphate. Adenylyl sulfate + ATP <=> Sulfate + P1,P4-Bis(5'-adenosyl)tetraphosphate (R01618, EC 2.7.7.53). Catalysed by ATP adenylyltransferase: MKOR_11530.
- AMP <=> Adenosine. ATP + Adenosine <=> ADP + AMP (R00185, EC 2.7.1.20). Catalysed by adenosine kinase: adoK (MKOR_05220).
- Adenosine <=> Adenine. Adenosine + H2O <=> Adenine + D-Ribose (R01245, EC 3.2.2.1). Catalysed by purine nucleosidase: MKOR_21510.
- Adenosine <=> Adenine. Adenosine + Orthophosphate <=> Adenine + alpha-D-Ribose 1-phosphate (R01561, EC 2.4.2.1). Catalysed by purine-nucleoside phosphorylase: punA; purine-nucleoside/S-methyl-5'-thioadenosine phosphorylase / adenosine deaminase: MKOR_05700.
- AMP <=> Adenine. AMP + Diphosphate <=> Adenine + 5-Phospho-alpha-D-ribose 1-diphosphate (R00190, EC 2.4.2.7). Catalysed by adenine phosphoribosyltransferase: apt (MKOR_11300).
- P1,P4-Bis(5'-adenosyl)tetraphosphate <=> ADP. ADP + ATP <=> Orthophosphate + P1,P4-Bis(5'-adenosyl)tetraphosphate (R00126, EC 2.7.7.53). Catalysed by ATP adenylyltransferase: MKOR_11530.
- ATP <=> AMP. ATP + H2O <=> AMP + Diphosphate (R00087, EC 3.6.1.9). Catalysed by nucleoside triphosphate diphosphatase: mazG.
- ATP <=> 3',5'-Cyclic AMP. ATP <=> 3',5'-Cyclic AMP + Diphosphate (R00089, EC 4.6.1.1). Catalysed by adenylate cyclase: MKOR_01150, cya, MKOR_34790, MKOR_40570.
- dATP <=> dADP. dATP + Pyruvate <=> dADP + Phosphoenolpyruvate (R01138, EC 2.7.1.40). Catalysed by pyruvate kinase: pyk.
- dADP <=> dAMP. ATP + dAMP <=> ADP + dADP (R01547, EC 2.7.4.3). Catalysed by adenylate kinase: adk.
- Deoxyadenosine <=> Deoxyinosine. Deoxyadenosine + H2O <=> Deoxyinosine + Ammonia (R02556, EC 3.5.4.4). Catalysed by adenosine deaminase: add.
- Deoxyadenosine <=> Adenine. Deoxyadenosine + Orthophosphate <=> Adenine + 2-Deoxy-D-ribose 1-phosphate (R02557, EC 2.4.2.1). Catalysed by purine-nucleoside phosphorylase: punA.
- Methanesulfonic acid <=> Sulfite. Methanesulfonic acid + Reduced FMN + Oxygen <=> FMN + Sulfite + H2O + Formaldehyde (R10206, EC 1.14.14.34, 1.14.14.5). Catalysed by FMN reductase: MKOR_37410.
- Cob(I)yrinate a,c diamide <=> Adenosyl cobyrinate a,c diamide. Cob(I)yrinate a,c diamide + ATP <=> Adenosyl cobyrinate a,c diamide + Triphosphate (R05220, EC 2.5.1.17). Catalysed by cob(I)alamin adenosyltransferase: MKOR_01610; cob(I)alamin adenosyltransferase: cobO.
- 1-(5'-Phosphoribosyl)-5-amino-4-imidazolecarboxamide <=> 5-Amino-4-imidazolecarboxyamide. 1-(5'-Phosphoribosyl)-5-amino-4-imidazolecarboxamide + Diphosphate <=> 5-Amino-4-imidazolecarboxyamide + 5-Phospho-alpha-D-ribose 1-diphosphate (R04378, EC 2.4.2.7). Catalysed by adenine phosphoribosyltransferase: apt.
- Inosine <=> Hypoxanthine. Inosine + H2O <=> Hypoxanthine + D-Ribose (R01770, EC 3.2.2.1). Catalysed by purine nucleosidase: MKOR_21510.
- Hypoxanthine <=> Deoxyinosine. Deoxyinosine + Orthophosphate <=> Hypoxanthine + 2-Deoxy-D-ribose 1-phosphate (R02748, EC 2.4.2.1). Catalysed by purine-nucleoside phosphorylase: punA.
- IMP <=> Hypoxanthine. IMP + Diphosphate <=> Hypoxanthine + 5-Phospho-alpha-D-ribose 1-diphosphate (R01132, EC 2.4.2.8). Catalysed by hypoxanthine phosphoribosyltransferase: hpt.
- IMP <=> GMP. IMP + Ammonia + NADP+ <=> GMP + NADPH + H+ (R01134, EC 1.7.1.7). Catalysed by GMP reductase: MKOR_08050.
- Dimethylallyl diphosphate <=> tRNA containing 6-isopentenyladenosine. Dimethylallyl diphosphate + tRNA adenine <=> Diphosphate + tRNA containing 6-isopentenyladenosine (R01122, EC 2.5.1.75). Catalysed by tRNA dimethylallyltransferase: miaA (MKOR_15410).
- 3-Methyl-2-oxobutanoic acid <=> L-Valine. L-Valine + Pyruvate <=> 3-Methyl-2-oxobutanoic acid + L-Alanine (R01215, EC 2.6.1.66). Catalysed by alanine-synthesizing transaminase: aspC.
- 3-Methyl-2-oxobutanoic acid <=> [Dihydrolipoyllysine-residue (2-methylpropanoyl)transferase] S-(2-methylpropanoyl)dihydrolipoyllysine. 3-Methyl-2-oxobutanoic acid + Enzyme N6-(lipoyl)lysine <=> [Dihydrolipoyllysine-residue (2-methylpropanoyl)transferase] S-(2-methylpropanoyl)dihydrolipoyllysine + CO2 (R01701, EC 1.2.4.4). Catalysed by 2-oxoisovalerate dehydrogenase E1 component subunit alpha: bkdA; 2-oxoisovalerate dehydrogenase E1 component subunit beta: MKOR_02800.
- 2-Oxobutanoate <=> 2-(alpha-Hydroxypropyl)thiamine diphosphate. 2-Oxobutanoate + Thiamin diphosphate <=> 2-(alpha-Hydroxypropyl)thiamine diphosphate + CO2 (R10996, EC 1.2.4.4). Catalysed by 2-oxoisovalerate dehydrogenase E1 component subunit alpha: bkdA; 2-oxoisovalerate dehydrogenase E1 component subunit beta: MKOR_02800.
- 2-(alpha-Hydroxypropyl)thiamine diphosphate <=> Enzyme N6-(S-propyldihydrolipoyl)lysine. 2-(alpha-Hydroxypropyl)thiamine diphosphate + Enzyme N6-(lipoyl)lysine <=> Enzyme N6-(S-propyldihydrolipoyl)lysine + Thiamin diphosphate (R10997, EC 1.2.4.4). Catalysed by 2-oxoisovalerate dehydrogenase E1 component subunit alpha: bkdA; 2-oxoisovalerate dehydrogenase E1 component subunit beta: MKOR_02800.
- (S)-3-Methyl-2-oxopentanoic acid <=> [Dihydrolipoyllysine-residue (2-methylpropanoyl)transferase] S-(2-methylbutanoyl)dihydrolipoyllysine. (S)-3-Methyl-2-oxopentanoic acid + Enzyme N6-(lipoyl)lysine <=> [Dihydrolipoyllysine-residue (2-methylpropanoyl)transferase] S-(2-methylbutanoyl)dihydrolipoyllysine + CO2 (R04225, EC 1.2.4.4). Catalysed by 2-oxoisovalerate dehydrogenase E1 component subunit alpha: bkdA; 2-oxoisovalerate dehydrogenase E1 component subunit beta: MKOR_02800.
- (S)-2-Methylbutanoyl-CoA <=> [Dihydrolipoyllysine-residue (2-methylpropanoyl)transferase] S-(2-methylbutanoyl)dihydrolipoyllysine. (S)-2-Methylbutanoyl-CoA + Enzyme N6-(dihydrolipoyl)lysine <=> CoA + [Dihydrolipoyllysine-residue (2-methylpropanoyl)transferase] S-(2-methylbutanoyl)dihydrolipoyllysine (R03174, EC 2.3.1.168). Catalysed by 2-oxoisovalerate dehydrogenase E2 component (dihydrolipoyl transacylase): bkdC.
- D-Fructose <=> D-Fructose 6-phosphate. ATP + D-Fructose <=> ADP + D-Fructose 6-phosphate (R00760, EC 2.7.1.4). Catalysed by fructokinase: MKOR_38760.
- D-Fructose 1-phosphate <=> Glycerone phosphate. D-Fructose 1-phosphate <=> Glycerone phosphate + D-Glyceraldehyde (R02568, EC 4.1.2.13). Catalysed by fructose-bisphosphate aldolase, class II: fba.
- alpha-D-Glucose <=> beta-D-Glucose (R01602, EC 5.1.3.3). Catalysed by aldose 1-epimerase: MKOR_27320.
- beta-D-Glucose <=> beta-D-Glucose 6-phosphate. ATP + beta-D-Glucose <=> ADP + beta-D-Glucose 6-phosphate (R01600, EC 2.7.1.2). Catalysed by glucokinase: MKOR_23010.
- beta-D-Glucose <=> beta-D-Glucose 6-phosphate. Polyphosphate + beta-D-Glucose <=> Polyphosphate + beta-D-Glucose 6-phosphate (R02187, EC 2.7.1.63). Catalysed by polyphosphate glucokinase: MKOR_15160.
- CTP <=> CMP. CTP + H2O <=> CMP + Diphosphate (R00515, EC 3.6.1.9, 3.6.1.-). Catalysed by nucleoside triphosphate diphosphatase: mazG; nucleoside triphosphate pyrophosphatase: MKOR_20590.
- Cytidine <=> Uridine. Cytidine + H2O <=> Uridine + Ammonia (R01878, EC 3.5.4.5). Catalysed by cytidine deaminase: cdd (MKOR_21090).
- CDP <=> CMP. ATP + CMP <=> ADP + CDP (R00512, EC 2.7.4.25). Catalysed by CMP/dCMP kinase: cmk (MKOR_01790).
- dCTP <=> dUTP. dCTP + H2O <=> dUTP + Ammonia (R02325, EC 3.5.4.13). Catalysed by dCTP deaminase: dcd (MKOR_27720).
- dUDP <=> dUMP. ATP + dUMP <=> ADP + dUDP (R02098, EC 2.7.4.9). Catalysed by dTMP kinase: tmk.
- L-Serine <=> L-Cysteine. L-Serine + Hydrogen sulfide <=> L-Cysteine + H2O (R00891, EC 4.2.1.22). Catalysed by cystathionine beta-synthase: MKOR_40170.
- L-Serine <=> 5,10-Methylenetetrahydromethanopterin. L-Serine + 5,6,7,8-Tetrahydromethanopterin <=> 5,10-Methylenetetrahydromethanopterin + Glycine + H2O (R09099, EC 2.1.2.1). Catalysed by glycine hydroxymethyltransferase: glyA1.
- Chitobiose <=> N-Acetyl-D-glucosamine. Chitobiose + H2O <=> 2 N-Acetyl-D-glucosamine (R00022, EC 3.2.1.52). Catalysed by beta-N-acetylhexosaminidase: MKOR_28490.
- Uroporphyrinogen I <=> Coproporphyrinogen I. Uroporphyrinogen I <=> Coproporphyrinogen I + 4 CO2 (R04972, EC 4.1.1.37). Catalysed by uroporphyrinogen decarboxylase: hemE.
- Protoporphyrin <=> Magnesium protoporphyrin. ATP + Protoporphyrin + Magnesium cation + H2O <=> ADP + Orthophosphate + Magnesium protoporphyrin + 2 H+ (R03877, EC 6.6.1.1). Catalysed by magnesium chelatase subunit D: MKOR_16300; magnesium chelatase subunit I: MKOR_39070.
- Heme <=> Heme O. Heme + H2O + trans,trans-Farnesyl diphosphate <=> Heme O + Diphosphate (R07411, EC 2.5.1.141). Catalysed by heme o synthase: ctaB (MKOR_10370).
- Heme O <=> Heme A. Heme O + H2O + 2 Acceptor <=> Heme A + 2 Reduced acceptor (R07412, EC 1.17.99.9). Catalysed by heme a synthase: MKOR_10330.
- Heme <=> Biliverdin. Heme + 6 Reduced ferredoxin + 3 Oxygen + 6 H+ <=> Biliverdin + Fe2+ + CO + 6 Oxidized ferredoxin + 3 H2O (R11579, EC 1.14.15.20). Catalysed by heme oxygenase (biliverdin-producing, ferredoxin): MKOR_24330.
- Hydroxyproline <=> L-1-Pyrroline-3-hydroxy-5-carboxylate. Hydroxyproline + NAD+ <=> L-1-Pyrroline-3-hydroxy-5-carboxylate + NADH + H+ (R03291, EC 1.5.1.2). Catalysed by pyrroline-5-carboxylate reductase: proC.
- Hydroxyproline <=> L-1-Pyrroline-3-hydroxy-5-carboxylate. Hydroxyproline + NADP+ <=> L-1-Pyrroline-3-hydroxy-5-carboxylate + NADPH + H+ (R03293, EC 1.5.1.2). Catalysed by pyrroline-5-carboxylate reductase: proC.
- alpha-D-Ribose 1-phosphate <=> D-Ribose 5-phosphate (R01057, EC 5.4.2.2). Catalysed by phosphoglucomutase: pgm.
- UMP <=> UTP. UTP + H2O <=> UMP + Diphosphate (R00662, EC 3.6.1.9, 3.6.1.-). Catalysed by nucleoside triphosphate diphosphatase: mazG; nucleoside triphosphate pyrophosphatase: MKOR_20590.
- UMP <=> Uracil. UMP + Diphosphate <=> Uracil + 5-Phospho-alpha-D-ribose 1-diphosphate (R00966, EC 2.4.2.9). Catalysed by uracil phosphoribosyltransferase: upp (MKOR_21010); pyrimidine operon attenuation protein / uracil phosphoribosyltransferase: pyrR (MKOR_10830).
- Thiamin diphosphate <=> Thiamin monophosphate. Thiamin diphosphate + H2O <=> Thiamin monophosphate + Orthophosphate (R00615, EC 3.6.1.-). Catalysed by ribosome biogenesis GTPase / thiamine phosphate phosphatase: MKOR_19880.
- Thiamin diphosphate <=> Thiamin triphosphate. Thiamin diphosphate + ADP <=> Thiamin triphosphate + AMP (R11319, EC 2.7.4.3). Catalysed by adenylate kinase: adk.
- Inositol 1-phosphate <=> myo-Inositol. Inositol 1-phosphate + H2O <=> myo-Inositol + Orthophosphate (R01185, EC 3.1.3.25). Catalysed by myo-inositol-1(or 4)-monophosphatase: impA, suhB.
- 1-Phosphatidyl-D-myo-inositol <=> Phosphatidyl-myo-inositol monomannoside. GDP-D-mannose + 1-Phosphatidyl-D-myo-inositol <=> GDP + Phosphatidyl-myo-inositol monomannoside (R12038, EC 2.4.1.345). Catalysed by phosphatidyl-myo-inositol alpha-mannosyltransferase: pimA (MKOR_11500).
- Triacylated phosphatidyl-myo-inositol monomannoside <=> Triacylated phosphatidyl-myo-inositol dimannoside. GDP-D-mannose + Triacylated phosphatidyl-myo-inositol monomannoside <=> GDP + Triacylated phosphatidyl-myo-inositol dimannoside (R12041, EC 2.4.1.346). Catalysed by phosphatidyl-myo-inositol dimannoside synthase: MKOR_05380.
- Phosphatidyl-myo-inositol monomannoside <=> Phosphatidyl-myo-inositol dimannoside. GDP-D-mannose + Phosphatidyl-myo-inositol monomannoside <=> GDP + Phosphatidyl-myo-inositol dimannoside (R12040, EC 2.4.1.346). Catalysed by phosphatidyl-myo-inositol dimannoside synthase: MKOR_05380.
- Menaquinone <=> Menaquinol. Menaquinone + H+ + NADH <=> Menaquinol + NAD+ (R02964, EC 1.6.5.2). Catalysed by NAD(P)H dehydrogenase (quinone): wrbA (MKOR_37190).
- 2-Polyprenyl-6-methoxy-1,4-benzoquinone <=> 2-Polyprenyl-3-methyl-6-methoxy-1,4-benzoquinone. 2-Polyprenyl-6-methoxy-1,4-benzoquinone + S-Adenosyl-L-methionine <=> 2-Polyprenyl-3-methyl-6-methoxy-1,4-benzoquinone + S-Adenosyl-L-homocysteine (R08774). Catalysed by demethylmenaquinone methyltransferase / 2-methoxy-6-polyprenyl-1,4-benzoquinol methylase: menG.
- Links Ubiquinol and Ubiquinone. 2 Ubiquinol + Oxygen + 4 H+ <=> 2 Ubiquinone + 2 H2O + 4 H+ (R11325, EC 7.1.1.7). Catalysed by cytochrome bd ubiquinol oxidase subunit I: cydA (MKOR_09230); cytochrome bd ubiquinol oxidase subunit II: cydB (MKOR_09240).
- L-Homocysteine <=> L-Methionine. S-Methyl-L-methionine + L-Homocysteine <=> 2 L-Methionine (R11063, EC 2.1.1.10). Catalysed by homocysteine S-methyltransferase: mmuM (MKOR_03100).
- meso-2,6-Diaminoheptanedioate <=> UDP-N-acetylmuramoyl-L-alanyl-gamma-D-glutamyl-meso-2,6-diaminopimelate. ATP + UDP-N-acetylmuramoyl-L-alanyl-D-glutamate + meso-2,6-Diaminoheptanedioate <=> ADP + Orthophosphate + UDP-N-acetylmuramoyl-L-alanyl-gamma-D-glutamyl-meso-2,6-diaminopimelate (R02788, EC 6.3.2.13). Catalysed by UDP-N-acetylmuramoyl-L-alanyl-D-glutamate--2,6-diaminopimelate ligase: murE (MKOR_05610).
- UDP-N-acetylmuramoyl-L-alanyl-gamma-D-glutamyl-meso-2,6-diaminopimelate <=> UDP-N-acetylmuramoyl-L-alanyl-D-glutamyl-6-carboxy-L-lysyl-D-alanyl-D-alanine. ATP + UDP-N-acetylmuramoyl-L-alanyl-gamma-D-glutamyl-meso-2,6-diaminopimelate + D-Alanyl-D-alanine <=> ADP + Orthophosphate + UDP-N-acetylmuramoyl-L-alanyl-D-glutamyl-6-carboxy-L-lysyl-D-alanyl-D-alanine (R04617, EC 6.3.2.10). Catalysed by UDP-N-acetylmuramoyl-tripeptide--D-alanyl-D-alanine ligase: murF (MKOR_05620).
- UDP-N-acetylmuramoyl-L-alanyl-D-glutamyl-6-carboxy-L-lysyl-D-alanyl-D-alanine <=> Undecaprenyl-diphospho-N-acetylmuramoyl-L-alanyl-D-glutamyl-meso-2,6-diaminopimeloyl-D-alanyl-D-alanine. UDP-N-acetylmuramoyl-L-alanyl-D-glutamyl-6-carboxy-L-lysyl-D-alanyl-D-alanine + di-trans,poly-cis-Undecaprenyl phosphate <=> UMP + Undecaprenyl-diphospho-N-acetylmuramoyl-L-alanyl-D-glutamyl-meso-2,6-diaminopimeloyl-D-alanyl-D-alanine (R05630, EC 2.7.8.13). Catalysed by phospho-N-acetylmuramoyl-pentapeptide-transferase: mraY (MKOR_05630).
- Undecaprenyl-diphospho-N-acetylmuramoyl-L-alanyl-D-glutamyl-meso-2,6-diaminopimeloyl-D-alanyl-D-alanine <=> Undecaprenyl-diphospho-N-acetylmuramoyl-(N-acetylglucosamine)-L-alanyl-D-glutamyl-meso-2,6-diaminopimeloyl-D-alanyl-D-alanine. Undecaprenyl-diphospho-N-acetylmuramoyl-L-alanyl-D-glutamyl-meso-2,6-diaminopimeloyl-D-alanyl-D-alanine + UDP-N-acetyl-alpha-D-glucosamine <=> Undecaprenyl-diphospho-N-acetylmuramoyl-(N-acetylglucosamine)-L-alanyl-D-glutamyl-meso-2,6-diaminopimeloyl-D-alanyl-D-alanine + UDP (R05032, EC 2.4.1.227). Catalysed by UDP-N-acetylglucosamine--N-acetylmuramyl-(pentapeptide) pyrophosphoryl-undecaprenol N-acetylglucosamine transferase: murG (MKOR_05660), MKOR_11760.
- UDP-glucose <=> D-Glucose 1-phosphate. UDP-glucose + H2O <=> UMP + D-Glucose 1-phosphate (R00287, EC 3.6.1.9). Catalysed by nucleoside triphosphate diphosphatase: mazG.
- Sucrose <=> D-Glucose + D-Fructose. Sucrose + H2O <=> D-Fructose + D-Glucose (R00801, EC 3.2.1.20). Catalysed by alpha-glucosidase: aglA (MKOR_02960).
- alpha,alpha-Trehalose <=> D-Glucose. alpha,alpha-Trehalose + H2O <=> 2 D-Glucose (R00010, EC 3.2.1.28). Catalysed by alpha,alpha-trehalase: MKOR_03580.
- UDP-glucose <=> alpha,alpha'-Trehalose 6-phosphate. UDP-glucose + alpha-D-Glucose 6-phosphate <=> UDP + alpha,alpha'-Trehalose 6-phosphate (R02737, EC 2.4.1.15). Catalysed by trehalose 6-phosphate synthase: otsA (MKOR_36290).
- alpha,alpha'-Trehalose 6-phosphate <=> alpha,alpha-Trehalose. alpha,alpha'-Trehalose 6-phosphate + H2O <=> alpha,alpha-Trehalose + Orthophosphate (R02778, EC 3.1.3.12). Catalysed by trehalose 6-phosphate phosphatase: otsB (MKOR_21450).
- Cellulose <=> Cellodextrin. Cellulose + H2O <=> Cellulose + Cellodextrin (R11307, EC 3.2.1.4). Catalysed by endoglucanase: celA1 (MKOR_30250).
- Cellodextrin <=> Cellobiose (R11308, EC 3.2.1.4). Catalysed by endoglucanase: celA1.
- D-Glucuronolactone <=> D-Glucarate. D-Glucuronolactone + NAD+ + 2 H2O <=> D-Glucarate + NADH + H+ (R02957, EC 1.2.1.3). Catalysed by aldehyde dehydrogenase (NAD+): MKOR_28660, MKOR_36500, MKOR_37020.
- O-Succinyl-L-homoserine <=> 2-Oxobutanoate. O-Succinyl-L-homoserine + H2O <=> 2-Oxobutanoate + Succinate + Ammonia (R00999, EC 2.5.1.48). Catalysed by cystathionine gamma-synthase: MKOR_17310, metB.
- O-Succinyl-L-homoserine <=> L-Homocysteine. O-Succinyl-L-homoserine + Hydrogen sulfide <=> L-Homocysteine + Succinate (R01288, EC 2.5.1.48, 2.5.1.-). Catalysed by cystathionine gamma-synthase: MKOR_17310, metB; O-succinylhomoserine sulfhydrylase: metZ (MKOR_27000).
- Indole-3-acetaldehyde <=> Indole-3-acetate. Indole-3-acetaldehyde + NAD+ + H2O <=> Indole-3-acetate + NADH + H+ (R02678, EC 1.2.1.3). Catalysed by aldehyde dehydrogenase (NAD+): MKOR_28660, MKOR_36500, MKOR_37020.
- (Indol-3-yl)acetamide <=> Indole-3-acetate. (Indol-3-yl)acetamide + H2O <=> Indole-3-acetate + Ammonia (R03096, EC 3.5.1.4). Catalysed by amidase: amiA2, amiC.
- 3-Indoleacetonitrile <=> Indole-3-acetate. 3-Indoleacetonitrile + 2 H2O <=> Indole-3-acetate + Ammonia (R03093, EC 3.5.5.1). Catalysed by nitrilase: MKOR_00640.
- 3-Hydroxyanthranilate <=> Cinnavalininate. 2 3-Hydroxyanthranilate + 4 Oxygen <=> Cinnavalininate + 2 Superoxide + 2 Hydrogen peroxide + 2 H+ (R02670, EC 1.11.1.6). Catalysed by catalase: MKOR_20830, katA (MKOR_31860).
- Nicotinate D-ribonucleotide <=> Nicotinate. Nicotinate D-ribonucleotide + Diphosphate + ADP + Orthophosphate <=> Nicotinate + 5-Phospho-alpha-D-ribose 1-diphosphate + ATP + H2O + H+ (R01724, EC 6.3.4.21). Catalysed by nicotinate phosphoribosyltransferase: pncB (MKOR_08450).
- Nicotinate D-ribonucleotide <=> Deamino-NAD+. Deamino-NAD+ + H2O <=> AMP + Nicotinate D-ribonucleotide (R03004, EC 3.6.1.22, 3.6.1.9). Catalysed by NAD+ diphosphatase: nudC (MKOR_19540); nucleoside triphosphate diphosphatase: mazG.
- Nicotinate D-ribonucleoside <=> Nicotinate. Nicotinate D-ribonucleoside + Orthophosphate <=> Nicotinate + alpha-D-Ribose 1-phosphate + H+ (R02295, EC 2.4.2.1). Catalysed by purine-nucleoside phosphorylase: punA.
- NAD+ <=> NADP+. ATP + NAD+ <=> ADP + NADP+ (R00104, EC 2.7.1.23). Catalysed by NAD+ kinase: ppnK (MKOR_01670).
- NAD+ <=> Nicotinamide. NAD+ + Histone N6-acetyl-L-lysine + H2O <=> Nicotinamide + Histone-L-lysine + O-Acetyl-ADP-ribose + H+ (R10633, EC 2.3.1.286). Catalysed by NAD-dependent protein deacetylase/lipoamidase: cobB_3 (MKOR_40850).
- NAD+ <=> Nicotinamide. NAD+ + Protein N6-acetyl-L-lysine + H2O <=> Nicotinamide + Protein lysine + O-Acetyl-ADP-ribose + H+ (R10634, EC 2.3.1.286). Catalysed by NAD-dependent protein deacetylase/lipoamidase: cobB_3.
- NAD+ <=> NADP+. NADPH + NAD+ + H+ <=> NADP+ + NADH + H+ (R13176, EC 7.1.1.1). Catalysed by proton-translocating NAD(P)+ transhydrogenase subunit alpha: pntAb (MKOR_29510), pntAa (MKOR_29520); proton-translocating NAD(P)+ transhydrogenase subunit beta: pntB (MKOR_29500).
- dGDP <=> dGTP. dGTP + Pyruvate <=> dGDP + Phosphoenolpyruvate (R01858, EC 2.7.1.40). Catalysed by pyruvate kinase: pyk.
- dGDP <=> dGMP. ATP + dGMP <=> ADP + dGDP (R02090, EC 2.7.4.8). Catalysed by guanylate kinase: gmk.
- dCDP <=> dCMP. ATP + dCMP <=> ADP + dCDP (R01665, EC 2.7.4.25). Catalysed by CMP/dCMP kinase: cmk.
- Links Enzyme N6-(lipoyl)lysine + 4-Methyl-2-oxopentanoate and [Dihydrolipoyllysine-residue (2-methylpropanoyl)transferase] S-(3-methylbutanoyl)dihydrolipoyllysine. 4-Methyl-2-oxopentanoate + Enzyme N6-(lipoyl)lysine <=> [Dihydrolipoyllysine-residue (2-methylpropanoyl)transferase] S-(3-methylbutanoyl)dihydrolipoyllysine + CO2 (R01702, EC 1.2.4.4). Catalysed by 2-oxoisovalerate dehydrogenase E1 component subunit alpha: bkdA; 2-oxoisovalerate dehydrogenase E1 component subunit beta: MKOR_02800.
- L-Alanine <=> D-Alanine (R00401, EC 5.1.1.1). Catalysed by alanine racemase: alr (MKOR_21690).
- Formate <=> CO2. Formate + NAD+ <=> H+ + CO2 + NADH (R00519, EC 1.17.1.9). Catalysed by formate dehydrogenase: MKOR_35550; formate dehydrogenase major subunit: MKOR_18690, MKOR_18700; formate dehydrogenase iron-sulfur subunit: MKOR_18710.
- 4-Guanidinobutanamide <=> 4-Guanidinobutanoate. 4-Guanidinobutanamide + H2O <=> 4-Guanidinobutanoate + Ammonia (R03180, EC 3.5.1.4). Catalysed by amidase: amiA2, amiC.
- Indole <=> L-Tryptophan. L-Serine + Indole <=> L-Tryptophan + H2O (R00674, EC 4.2.1.20). Catalysed by tryptophan synthase alpha chain: trpA; tryptophan synthase beta chain: trpB.
- Pyridoxal phosphate <=> Pyridoxamine phosphate. Pyridoxamine phosphate + H2O + Oxygen <=> Pyridoxal phosphate + Ammonia + Hydrogen peroxide (R00277, EC 1.4.3.5). Catalysed by pyridoxamine 5'-phosphate oxidase: pdxH.
- Thiamine <=> 5-(2-Hydroxyethyl)-4-methylthiazole + 4-Amino-5-hydroxymethyl-2-methylpyrimidine. Thiamine + H2O <=> 4-Amino-5-hydroxymethyl-2-methylpyrimidine + 5-(2-Hydroxyethyl)-4-methylthiazole + H+ (R02133, EC 3.5.99.2). Catalysed by thiaminase (transcriptional activator TenA): MKOR_17860.
- 4-Amino-5-aminomethyl-2-methylpyrimidine <=> 4-Amino-5-hydroxymethyl-2-methylpyrimidine. 4-Amino-5-aminomethyl-2-methylpyrimidine + H2O <=> 4-Amino-5-hydroxymethyl-2-methylpyrimidine + Ammonia (R09993, EC 3.5.99.2). Catalysed by thiaminase (transcriptional activator TenA): MKOR_17860.
- Tryptamine <=> Indole-3-acetaldehyde. Tryptamine + H2O + Oxygen <=> Indole-3-acetaldehyde + Ammonia + Hydrogen peroxide (R02173, EC 1.4.3.4). Catalysed by monoamine oxidase: aofH.
- Androstenedione <=> Androsta-1,4-diene-3,17-dione. Androstenedione + Acceptor <=> Androsta-1,4-diene-3,17-dione + Reduced acceptor (R09884, EC 1.3.99.4). Catalysed by 3-oxosteroid 1-dehydrogenase: kstD (MKOR_35770), MKOR_36640, MKOR_36670.
- Androsta-1,4-diene-3,17-dione <=> 9alpha-Hydroxyandrosta-1,4-diene-3,17-dione. Androsta-1,4-diene-3,17-dione + 2 Reduced ferredoxin + 2 H+ + Oxygen <=> 9alpha-Hydroxyandrosta-1,4-diene-3,17-dione + 2 Oxidized ferredoxin + H2O (R09860, EC 1.14.15.30). Catalysed by 3-ketosteroid 9alpha-monooxygenase subunit A: kshA (MKOR_35890), MKOR_36630; 3-ketosteroid 9alpha-monooxygenase subunit B: MKOR_24880, hmp (MKOR_35310).
- 3-Hydroxy-9,10-secoandrosta-1,3,5(10)-triene-9,17-dione <=> 3,4-Dihydroxy-9,10-secoandrosta-1,3,5(10)-triene-9,17-dione. 3-Hydroxy-9,10-secoandrosta-1,3,5(10)-triene-9,17-dione + Reduced FMN + Oxygen <=> 3,4-Dihydroxy-9,10-secoandrosta-1,3,5(10)-triene-9,17-dione + FMN + H2O (R09819, EC 1.14.14.12). Catalysed by 3-hydroxy-9,10-secoandrosta-1,3,5(10)-triene-9,17-dione monooxygenase: MKOR_10870, MKOR_35320, MKOR_36390; 3-hydroxy-9,10-secoandrosta-1,3,5(10)-triene-9,17-dione monooxygenase reductase component: MKOR_35340, mmyF (MKOR_36660).
- 3,4-Dihydroxy-9,10-secoandrosta-1,3,5(10)-triene-9,17-dione <=> 3-Hydroxy-5,9,17-trioxo-4,5:9,10-disecoandrosta-1(10),2-dien-4-oate. 3,4-Dihydroxy-9,10-secoandrosta-1,3,5(10)-triene-9,17-dione + Oxygen <=> 3-Hydroxy-5,9,17-trioxo-4,5:9,10-disecoandrosta-1(10),2-dien-4-oate (R04597, EC 1.13.11.25). Catalysed by 3,4-dihydroxy-9,10-secoandrosta-1,3,5(10)-triene-9,17-dione 4,5-dioxygenase: hsaC (MKOR_35330), MKOR_36400.
- 3-[(3aS,4S,7aS)-7a-Methyl-1,5-dioxo-octahydro-1H-inden-4-yl]propanoate <=> 3-[(3aS,4S,7aS)-7a-Methyl-1,5-dioxo-octahydro-1H-inden-4-yl]propanoyl-CoA. ATP + 3-[(3aS,4S,7aS)-7a-Methyl-1,5-dioxo-octahydro-1H-inden-4-yl]propanoate + CoA <=> AMP + Diphosphate + 3-[(3aS,4S,7aS)-7a-Methyl-1,5-dioxo-octahydro-1H-inden-4-yl]propanoyl-CoA (R10769, EC 6.2.1.41). Catalysed by HIP---CoA ligase: fadD3 (MKOR_35470).
- Thymine <=> Thymidine. Thymidine + Orthophosphate <=> Thymine + 2-Deoxy-D-ribose 1-phosphate (R01570, EC 2.4.2.4). Catalysed by thymidine phosphorylase: deoA (MKOR_21080).
- dTTP <=> dTMP. dTTP + H2O <=> dTMP + Diphosphate (R11323, EC 3.6.1.9, 3.6.1.-). Catalysed by nucleoside triphosphate diphosphatase: mazG; nucleoside triphosphate pyrophosphatase: MKOR_20590.
- 7,8-Diaminononanoate <=> 8-Amino-7-(carboxyamino)nonanoate. 7,8-Diaminononanoate + CO2 <=> 8-Amino-7-(carboxyamino)nonanoate (R12933, EC 6.3.3.3). Catalysed by dethiobiotin synthetase: bioD.
- Pimeloyl-CoA <=> 6-Carboxyhex-2-enoyl-CoA. Pimeloyl-CoA + NAD+ <=> 6-Carboxyhex-2-enoyl-CoA + NADH + H+ (R05311, EC 1.3.1.62). Catalysed by pimeloyl-CoA dehydrogenase large subunit: MKOR_03490; pimeloyl-CoA dehydrogenase small subunit: MKOR_07180.
- 3-Hydroxypimeloyl-CoA <=> 3-Oxopimeloyl-CoA. 3-Hydroxypimeloyl-CoA + NAD+ <=> 3-Oxopimeloyl-CoA + NADH + H+ (R05305, EC 1.1.1.35). Catalysed by 3-hydroxyacyl-CoA dehydrogenase / enoyl-CoA hydratase / 3-hydroxybutyryl-CoA epimerase: MKOR_00130, fadB.
- 3-Oxopimeloyl-CoA <=> Glutaryl-CoA. 3-Oxopimeloyl-CoA + CoA <=> Glutaryl-CoA + Acetyl-CoA (R05586, EC 2.3.1.16). Catalysed by acetyl-CoA acyltransferase: MKOR_16070, MKOR_28560, fadA6, MKOR_35670, MKOR_40750.
- Biotin <=> Biotinyl-5'-AMP. ATP + Biotin <=> Diphosphate + Biotinyl-5'-AMP (R01074, EC 6.3.4.15). Catalysed by BirA family transcriptional regulator, biotin operon repressor / biotin---[acetyl-CoA-carboxylase] ligase: MKOR_20550.
- Biotinyl-5'-AMP <=> Holo-[carboxylase]. Biotinyl-5'-AMP + Apo-[carboxylase] <=> AMP + Holo-[carboxylase] (R05145, EC 6.3.4.15). Catalysed by BirA family transcriptional regulator, biotin operon repressor / biotin---[acetyl-CoA-carboxylase] ligase: MKOR_20550.
- HCO3- <=> CO2. HCO3- + H+ <=> CO2 + H2O (R10092, EC 4.2.1.1). Catalysed by carbonic anhydrase: mtcA1 (MKOR_01280), MKOR_24090, cynT (MKOR_35160).
- ADP-glucose <=> alpha-Maltose 1-phosphate. ADP-glucose + D-Glucose 1-phosphate <=> ADP + alpha-Maltose 1-phosphate (R11530, EC 2.4.1.342). Catalysed by alpha-maltose-1-phosphate synthase: MKOR_00740.
- alpha-Maltose 1-phosphate <=> Amylose. alpha-Maltose 1-phosphate + Amylose(n) <=> Orthophosphate + Amylose(n+2) (R09994, EC 2.4.99.16). Catalysed by starch synthase (maltosyl-transferring): glgE (MKOR_08480).
- Starch <=> Dextrin. Starch <=> Dextrin + Maltose (R02112, EC 3.2.1.1). Catalysed by maltose alpha-D-glucosyltransferase / alpha-amylase: treS (MKOR_29960).
- Maltodextrin <=> Maltose. Maltodextrin + H2O <=> Maltose (R11262, EC 3.2.1.1). Catalysed by maltose alpha-D-glucosyltransferase / alpha-amylase: treS.
- Maltose <=> D-Glucose. Maltose + H2O <=> 2 D-Glucose (R00028, EC 3.2.1.20). Catalysed by alpha-glucosidase: aglA.
- Maltose <=> alpha,alpha-Trehalose (R01557, EC 5.4.99.16). Catalysed by maltose alpha-D-glucosyltransferase / alpha-amylase: treS.
- Maltose <=> D-Glucose. Amylose + n D-Glucose <=> n Maltose (R05196, EC 2.4.1.25). Catalysed by 4-alpha-glucanotransferase: malQ.
- Maltose <=> alpha-Maltose 1-phosphate. ATP + Maltose <=> ADP + alpha-Maltose 1-phosphate (R09945, EC 2.7.1.175). Catalysed by maltokinase: mak (MKOR_29950).
- 4a-Hydroxytetrahydrobiopterin <=> Dihydrobiopterin. 4a-Hydroxytetrahydrobiopterin <=> Dihydrobiopterin + H2O (R04734, EC 4.2.1.96). Catalysed by 4a-hydroxytetrahydrobiopterin dehydratase: MKOR_40980.
- Tetrahydrobiopterin <=> 7,8-Dihydrobiopterin. Tetrahydrobiopterin + NADP+ <=> 7,8-Dihydrobiopterin + NADPH + H+ (R11765, EC 1.5.1.3). Catalysed by dihydrofolate reductase: folA.
- Tyramine <=> 4-Hydroxyphenylacetaldehyde. Tyramine + H2O + Oxygen <=> 4-Hydroxyphenylacetaldehyde + Ammonia + Hydrogen peroxide (R02382, EC 1.4.3.4). Catalysed by monoamine oxidase: aofH.
- Trehalose dimycolate <=> Mycolic acid. Trehalose dimycolate + H2O <=> Mycolic acid + Trehalose monomycolate (R13279). Catalysed by trehalose dimycolate hydrolase: cut3 (MKOR_22130).
- Ectoine <=> 5-Hydroxyectoine. Ectoine + 2-Oxoglutarate + Oxygen <=> 5-Hydroxyectoine + Succinate + CO2 (R08050, EC 1.14.11.55). Catalysed by ectoine hydroxylase: thpD (MKOR_19740).
- Reduced FMN <=> FMN. Reduced FMN + NADP+ <=> FMN + NADPH + H+ (R05706, EC 1.5.1.38). Catalysed by FMN reductase: MKOR_37410.
- Reduced FMN <=> Dimethylbenzimidazole. Reduced FMN + Oxygen <=> Dimethylbenzimidazole + D-Erythrose 4-phosphate + H2O (R09083, EC 1.13.11.79). Catalysed by 5,6-dimethylbenzimidazole synthase: bluB (MKOR_27880).
- S-(Hydroxymethyl)glutathione <=> S-Formylglutathione. S-(Hydroxymethyl)glutathione + NAD+ <=> S-Formylglutathione + NADH + H+ (R06983, EC 1.1.1.284). Catalysed by S-(hydroxymethyl)glutathione dehydrogenase / alcohol dehydrogenase: MKOR_29110, MKOR_36950.
- Molybdoenzyme molybdenum cofactor <=> Guanylyl molybdenum cofactor. Molybdoenzyme molybdenum cofactor + GTP <=> Guanylyl molybdenum cofactor + Diphosphate (R11581, EC 2.7.7.77). Catalysed by molybdenum cofactor guanylyltransferase: mobA (MKOR_03150).
- Dopamine <=> 3,4-Dihydroxyphenylacetaldehyde. Dopamine + H2O + Oxygen <=> 3,4-Dihydroxyphenylacetaldehyde + Ammonia + Hydrogen peroxide (R04300, EC 1.4.3.4). Catalysed by monoamine oxidase: aofH.
- Dopamine <=> 3-Methoxytyramine. S-Adenosyl-L-methionine + Dopamine <=> S-Adenosyl-L-homocysteine + 3-Methoxytyramine (R04301, EC 2.1.1.6). Catalysed by catechol O-methyltransferase: MKOR_01740.

The pathway described above: Metabolic pathways - Mycolicibacillus koreensis
KEGG pathway mkr01100
